Biosynthesis of secondary metabolites - Sulfurimonas denitrificans (part 1 of 2)
KEGG pathway tdn01110
Organism: Sulfurimonas denitrificans (Prokaryotes > Bacteria > Campylobacterota > Sulfurimonas)
Projected from a reference pathway through KEGG orthologs, so not all of it need apply to this organism.
Class: Pathway map

## Valine/isoleucine biosynthesis, pyruvate => valine / 2-oxobutanoate => isoleucine (module M00019, complete in this genome)
1. Pyruvate <=> (S)-2-Acetolactate. (S)-2-Acetolactate + CO2 <=> 2 Pyruvate (R00226, EC 2.2.1.6). Catalysed by acetolactate synthase I/II/III large subunit: Suden_1141; acetolactate synthase I/III small subunit: Suden_1140.
2. (S)-2-Acetolactate <=> 3-Hydroxy-3-methyl-2-oxobutanoic acid (R05071, EC 1.1.1.86). Catalysed by ketol-acid reductoisomerase: Suden_0541.
3. 3-Hydroxy-3-methyl-2-oxobutanoic acid <=> (R)-2,3-Dihydroxy-3-methylbutanoate. (R)-2,3-Dihydroxy-3-methylbutanoate + NADP+ <=> 3-Hydroxy-3-methyl-2-oxobutanoic acid + NADPH + H+ (R04440, EC 1.1.1.86). Catalysed by ketol-acid reductoisomerase: Suden_0541.
Alternative to steps 2-3: (S)-2-Acetolactate => (R)-2,3-Dihydroxy-3-methylbutanoate. (R)-2,3-Dihydroxy-3-methylbutanoate + NADP+ <=> (S)-2-Acetolactate + NADPH + H+ (R04439, EC 1.1.1.86). Catalysed by ketol-acid reductoisomerase: Suden_0541.
4. (R)-2,3-Dihydroxy-3-methylbutanoate <=> 3-Methyl-2-oxobutanoic acid. (R)-2,3-Dihydroxy-3-methylbutanoate <=> 3-Methyl-2-oxobutanoic acid + H2O (R04441, EC 4.2.1.9). Catalysed by dihydroxy-acid dehydratase: Suden_0065.
5. 3-Methyl-2-oxobutanoic acid <=> L-Valine. L-Valine + 2-Oxoglutarate <=> 3-Methyl-2-oxobutanoic acid + L-Glutamate (R01214, EC 2.6.1.42). Catalysed by branched-chain amino acid aminotransferase: Suden_1877.
6. New starting compound: 2-Oxobutanoate <=> (S)-2-Aceto-2-hydroxybutanoate. Pyruvate + 2-Oxobutanoate <=> (S)-2-Aceto-2-hydroxybutanoate + CO2 (R08648, EC 2.2.1.6). Catalysed by acetolactate synthase I/II/III large subunit: Suden_1141; acetolactate synthase I/III small subunit: Suden_1140.
7. (S)-2-Aceto-2-hydroxybutanoate <=> (R)-3-Hydroxy-3-methyl-2-oxopentanoate (R05069, EC 1.1.1.86). Catalysed by ketol-acid reductoisomerase: Suden_0541.
8. (R)-3-Hydroxy-3-methyl-2-oxopentanoate <=> (R)-2,3-Dihydroxy-3-methylpentanoate. (R)-2,3-Dihydroxy-3-methylpentanoate + NADP+ <=> (R)-3-Hydroxy-3-methyl-2-oxopentanoate + NADPH + H+ (R05068, EC 1.1.1.86). Catalysed by ketol-acid reductoisomerase: Suden_0541.
9. (R)-2,3-Dihydroxy-3-methylpentanoate <=> (S)-3-Methyl-2-oxopentanoic acid. (R)-2,3-Dihydroxy-3-methylpentanoate <=> (S)-3-Methyl-2-oxopentanoic acid + H2O (R05070, EC 4.2.1.9). Catalysed by dihydroxy-acid dehydratase: Suden_0065.
10. (S)-3-Methyl-2-oxopentanoic acid <=> L-Isoleucine. L-Isoleucine + 2-Oxoglutarate <=> (S)-3-Methyl-2-oxopentanoic acid + L-Glutamate (R02199, EC 2.6.1.42). Catalysed by branched-chain amino acid aminotransferase: Suden_1877.

## Histidine biosynthesis, PRPP => histidine (module M00026, complete in this genome)
1. 5-Phospho-alpha-D-ribose 1-diphosphate <=> 1-(5-Phospho-D-ribosyl)-ATP. 1-(5-Phospho-D-ribosyl)-ATP + Diphosphate <=> ATP + 5-Phospho-alpha-D-ribose 1-diphosphate (R01071, EC 2.4.2.17). Catalysed by ATP phosphoribosyltransferase: Suden_0889.
2. 1-(5-Phospho-D-ribosyl)-ATP <=> Phosphoribosyl-AMP. 1-(5-Phospho-D-ribosyl)-ATP + H2O <=> Phosphoribosyl-AMP + Diphosphate (R04035, EC 3.6.1.31). Catalysed by phosphoribosyl-AMP cyclohydrolase / phosphoribosyl-ATP pyrophosphohydrolase: Suden_1875.
3. Phosphoribosyl-AMP <=> 5-(5-Phospho-D-ribosylaminoformimino)-1-(5-phosphoribosyl)-imidazole-4-carboxamide. Phosphoribosyl-AMP + H2O <=> 5-(5-Phospho-D-ribosylaminoformimino)-1-(5-phosphoribosyl)-imidazole-4-carboxamide (R04037, EC 3.5.4.19). Catalysed by phosphoribosyl-AMP cyclohydrolase / phosphoribosyl-ATP pyrophosphohydrolase: Suden_1875.
4. 5-(5-Phospho-D-ribosylaminoformimino)-1-(5-phosphoribosyl)-imidazole-4-carboxamide <=> N-(5'-Phospho-D-1'-ribulosylformimino)-5-amino-1-(5''-phospho-D-ribosyl)-4-imidazolecarboxamide (R04640, EC 5.3.1.16). Catalysed by phosphoribosylformimino-5-aminoimidazole carboxamide ribotide isomerase: Suden_1673.
5. N-(5'-Phospho-D-1'-ribulosylformimino)-5-amino-1-(5''-phospho-D-ribosyl)-4-imidazolecarboxamide <=> D-erythro-1-(Imidazol-4-yl)glycerol 3-phosphate. N-(5'-Phospho-D-1'-ribulosylformimino)-5-amino-1-(5''-phospho-D-ribosyl)-4-imidazolecarboxamide + L-Glutamine <=> D-erythro-1-(Imidazol-4-yl)glycerol 3-phosphate + 1-(5'-Phosphoribosyl)-5-amino-4-imidazolecarboxamide + L-Glutamate (R04558, EC 4.3.2.10). Catalysed by imidazole glycerol-phosphate synthase subunit HisF: Suden_2091; imidazole glycerol-phosphate synthase subunit HisH: Suden_1674.
6. D-erythro-1-(Imidazol-4-yl)glycerol 3-phosphate <=> 3-(Imidazol-4-yl)-2-oxopropyl phosphate. D-erythro-1-(Imidazol-4-yl)glycerol 3-phosphate <=> 3-(Imidazol-4-yl)-2-oxopropyl phosphate + H2O (R03457, EC 4.2.1.19). Catalysed by imidazoleglycerol-phosphate dehydratase: Suden_1080.
7. 3-(Imidazol-4-yl)-2-oxopropyl phosphate <=> L-Histidinol phosphate. L-Histidinol phosphate + 2-Oxoglutarate <=> 3-(Imidazol-4-yl)-2-oxopropyl phosphate + L-Glutamate (R03243, EC 2.6.1.9). Catalysed by histidinol-phosphate aminotransferase: Suden_0471.
8. L-Histidinol phosphate <=> L-Histidinol. L-Histidinol phosphate + H2O <=> L-Histidinol + Orthophosphate (R03013, EC 3.1.3.15). Catalysed by histidinol-phosphatase (PHP family): Suden_1866.
9. L-Histidinol <=> L-Histidinal. L-Histidinol + NAD+ <=> L-Histidinal + NADH + H+ (R03012, EC 1.1.1.23). Catalysed by histidinol dehydrogenase: Suden_0497.
10. L-Histidinal <=> L-Histidine. L-Histidinal + H2O + NAD+ <=> L-Histidine + NADH + H+ (R01163, EC 1.1.1.23). Catalysed by histidinol dehydrogenase: Suden_0497.

## Heme biosynthesis, plants and bacteria, glutamate => heme (module M00121, complete in this genome)
1. L-Glutamate <=> L-Glutamyl-tRNA(Glu). tRNA(Glu) + L-Glutamate + ATP <=> L-Glutamyl-tRNA(Glu) + Diphosphate + AMP (R05578, EC 6.1.1.17). Catalysed by glutamyl-tRNA synthetase: Suden_0145, Suden_1059.
2. L-Glutamyl-tRNA(Glu) <=> (S)-4-Amino-5-oxopentanoate. L-Glutamyl-tRNA(Glu) + NADPH + H+ <=> (S)-4-Amino-5-oxopentanoate + tRNA(Glu) + NADP+ (R04109, EC 1.2.1.70). Catalysed by glutamyl-tRNA reductase: Suden_0859.
3. (S)-4-Amino-5-oxopentanoate <=> 5-Aminolevulinate. 5-Aminolevulinate <=> (S)-4-Amino-5-oxopentanoate (R02272, EC 5.4.3.8). Catalysed by glutamate-1-semialdehyde 2,1-aminomutase: Suden_0601, Suden_1109.
4. 5-Aminolevulinate <=> Porphobilinogen. 2 5-Aminolevulinate <=> Porphobilinogen + 2 H2O (R00036, EC 4.2.1.24). Catalysed by porphobilinogen synthase: Suden_0385.
5. Porphobilinogen <=> Hydroxymethylbilane. 4 Porphobilinogen + H2O <=> Hydroxymethylbilane + 4 Ammonia (R00084, EC 2.5.1.61). Catalysed by hydroxymethylbilane synthase: Suden_0863.
6. Hydroxymethylbilane <=> Uroporphyrinogen III. Hydroxymethylbilane <=> Uroporphyrinogen III + H2O (R03165, EC 4.2.1.75). Catalysed by uroporphyrinogen-III synthase: Suden_0423, Suden_1228.
7. Uroporphyrinogen III <=> Coproporphyrinogen III. Uroporphyrinogen III <=> Coproporphyrinogen III + 4 CO2 (R03197, EC 4.1.1.37). Catalysed by uroporphyrinogen decarboxylase: Suden_0634.
8. Coproporphyrinogen III <=> Protoporphyrinogen IX. Coproporphyrinogen III + 2 S-Adenosyl-L-methionine <=> Protoporphyrinogen IX + 2 CO2 + 2 L-Methionine + 2 5'-Deoxyadenosine (R06895, EC 1.3.98.3). Catalysed by oxygen-independent coproporphyrinogen III oxidase: Suden_0606.
9. Protoporphyrinogen IX => Protoporphyrin. Protoporphyrinogen IX + 3 Acceptor <=> Protoporphyrin + 3 Reduced acceptor (R12605, EC 1.3.99.-). Catalysed by protoporphyrinogen IX oxidase: Suden_0391.
10. Protoporphyrin <=> Heme. Protoporphyrin + Fe2+ <=> Heme + 2 H+ (R00310, EC 4.98.1.1). Catalysed by protoporphyrin/coproporphyrin ferrochelatase: Suden_0918.

## Shikimate pathway, phosphoenolpyruvate + erythrose-4P => chorismate (module M00022, complete in this genome)
1. Phosphoenolpyruvate + D-Erythrose 4-phosphate <=> 2-Dehydro-3-deoxy-D-arabino-heptonate 7-phosphate. Phosphoenolpyruvate + D-Erythrose 4-phosphate + H2O <=> 2-Dehydro-3-deoxy-D-arabino-heptonate 7-phosphate + Orthophosphate (R01826, EC 2.5.1.54). Catalysed by 3-deoxy-7-phosphoheptulonate synthase: Suden_1269.
2. 2-Dehydro-3-deoxy-D-arabino-heptonate 7-phosphate <=> 3-Dehydroquinate. 2-Dehydro-3-deoxy-D-arabino-heptonate 7-phosphate <=> 3-Dehydroquinate + Orthophosphate (R03083, EC 4.2.3.4). Catalysed by 3-dehydroquinate synthase: Suden_1020.
3. 3-Dehydroquinate <=> 3-Dehydroshikimate. 3-Dehydroquinate <=> 3-Dehydroshikimate + H2O (R03084, EC 4.2.1.10). Catalysed by 3-dehydroquinate dehydratase II: Suden_0687.
4. 3-Dehydroshikimate <=> Shikimate. Shikimate + NADP+ <=> 3-Dehydroshikimate + NADPH + H+ (R02413, EC 1.1.1.25). Catalysed by shikimate dehydrogenase: Suden_1278.
5. Shikimate <=> Shikimate 3-phosphate. ATP + Shikimate <=> ADP + Shikimate 3-phosphate (R02412, EC 2.7.1.71). Catalysed by shikimate kinase: Suden_0495.
6. Shikimate 3-phosphate <=> 5-O-(1-Carboxyvinyl)-3-phosphoshikimate. Phosphoenolpyruvate + Shikimate 3-phosphate <=> Orthophosphate + 5-O-(1-Carboxyvinyl)-3-phosphoshikimate (R03460, EC 2.5.1.19). Catalysed by 3-phosphoshikimate 1-carboxyvinyltransferase: Suden_0871.
7. 5-O-(1-Carboxyvinyl)-3-phosphoshikimate <=> Chorismate. 5-O-(1-Carboxyvinyl)-3-phosphoshikimate <=> Chorismate + Orthophosphate (R01714, EC 4.2.3.5). Catalysed by chorismate synthase: Suden_2023.

## Tryptophan biosynthesis, chorismate => tryptophan (module M00023, complete in this genome)
1. Chorismate <=> Anthranilate. Chorismate + Ammonia <=> Anthranilate + Pyruvate + H2O (R00985, EC 4.1.3.27). Catalysed by anthranilate synthase component I: Suden_1277; anthranilate synthase component II: Suden_0568. Alternatively: Chorismate + L-Glutamine <=> Anthranilate + Pyruvate + L-Glutamate (R00986, EC 4.1.3.27). Catalysed by anthranilate synthase component I: Suden_1277; anthranilate synthase component II: Suden_0568.
2. Anthranilate <=> N-(5-Phospho-D-ribosyl)anthranilate. N-(5-Phospho-D-ribosyl)anthranilate + Diphosphate <=> Anthranilate + 5-Phospho-alpha-D-ribose 1-diphosphate (R01073, EC 2.4.2.18). Catalysed by anthranilate phosphoribosyltransferase: Suden_1151.
3. N-(5-Phospho-D-ribosyl)anthranilate <=> 1-(2-Carboxyphenylamino)-1-deoxy-D-ribulose 5-phosphate (R03509, EC 5.3.1.24). Catalysed by phosphoribosylanthranilate isomerase: Suden_1606.
4. 1-(2-Carboxyphenylamino)-1-deoxy-D-ribulose 5-phosphate <=> Indoleglycerol phosphate. 1-(2-Carboxyphenylamino)-1-deoxy-D-ribulose 5-phosphate <=> Indoleglycerol phosphate + CO2 + H2O (R03508, EC 4.1.1.48). Catalysed by indole-3-glycerol phosphate synthase: Suden_0731.
5. Indoleglycerol phosphate <=> L-Tryptophan. L-Serine + Indoleglycerol phosphate <=> L-Tryptophan + D-Glyceraldehyde 3-phosphate + H2O (R02722, EC 4.2.1.20). Catalysed by tryptophan synthase alpha chain: Suden_1681; tryptophan synthase beta chain: Suden_0742, Suden_1119.

## Threonine biosynthesis, aspartate => homoserine => threonine (module M00018, complete in this genome)
1. L-Aspartate <=> 4-Phospho-L-aspartate. ATP + L-Aspartate <=> ADP + 4-Phospho-L-aspartate (R00480, EC 2.7.2.4). Catalysed by aspartate kinase: Suden_1650.
2. 4-Phospho-L-aspartate <=> L-Aspartate 4-semialdehyde. L-Aspartate 4-semialdehyde + Orthophosphate + NADP+ <=> 4-Phospho-L-aspartate + NADPH + H+ (R02291, EC 1.2.1.11). Catalysed by aspartate-semialdehyde dehydrogenase: Suden_0636.
3. L-Aspartate 4-semialdehyde <=> L-Homoserine. L-Homoserine + NAD+ <=> L-Aspartate 4-semialdehyde + NADH + H+ (R01773, EC 1.1.1.3). Catalysed by homoserine dehydrogenase: Suden_1904. Alternatively: L-Homoserine + NADP+ <=> L-Aspartate 4-semialdehyde + NADPH + H+ (R01775, EC 1.1.1.3). Catalysed by homoserine dehydrogenase: Suden_1904.
4. L-Homoserine <=> O-Phospho-L-homoserine. ATP + L-Homoserine <=> ADP + O-Phospho-L-homoserine (R01771, EC 2.7.1.39). Catalysed by homoserine kinase: Suden_0674.
5. O-Phospho-L-homoserine <=> L-Threonine. O-Phospho-L-homoserine + H2O <=> L-Threonine + Orthophosphate (R01466, EC 4.2.3.1). Catalysed by threonine synthase: Suden_0789.

## Leucine biosynthesis, 2-oxoisovalerate => 2-oxoisocaproate (module M00432, complete in this genome)
1. 3-Methyl-2-oxobutanoic acid + Acetyl-CoA <=> alpha-Isopropylmalate. alpha-Isopropylmalate + CoA <=> Acetyl-CoA + 3-Methyl-2-oxobutanoic acid + H2O (R01213, EC 2.3.3.13). Catalysed by 2-isopropylmalate synthase: Suden_0861, Suden_1890.
2. alpha-Isopropylmalate <=> (2R,3S)-3-Isopropylmalate. alpha-Isopropylmalate <=> 2-Isopropylmaleate + H2O (R03968, EC 4.2.1.33). Catalysed by 3-isopropylmalate/(R)-2-methylmalate dehydratase large subunit: Suden_2017; 3-isopropylmalate/(R)-2-methylmalate dehydratase small subunit: Suden_1102. Then: (2R,3S)-3-Isopropylmalate <=> 2-Isopropylmaleate + H2O (R04001, EC 4.2.1.33). Catalysed by 3-isopropylmalate/(R)-2-methylmalate dehydratase large subunit: Suden_2017; 3-isopropylmalate/(R)-2-methylmalate dehydratase small subunit: Suden_1102.
3. (2R,3S)-3-Isopropylmalate => 4-Methyl-2-oxopentanoate. (2R,3S)-3-Isopropylmalate + NAD+ <=> (2S)-2-Isopropyl-3-oxosuccinate + NADH + H+ (R04426, EC 1.1.1.85). Catalysed by 3-isopropylmalate dehydrogenase: Suden_1101. Then: 4-Methyl-2-oxopentanoate + CO2 <=> (2S)-2-Isopropyl-3-oxosuccinate (R01652). Non-enzymatic.

## Cysteine biosynthesis, serine => cysteine (module M00021, complete in this genome)
1. L-Serine <=> O-Acetyl-L-serine. L-Serine + Acetyl-CoA <=> O-Acetyl-L-serine + CoA (R00586, EC 2.3.1.30). Catalysed by serine O-acetyltransferase: Suden_1133.
2. O-Acetyl-L-serine + Hydrogen sulfide <=> L-Cysteine. O-Acetyl-L-serine + Hydrogen sulfide <=> L-Cysteine + Acetate (R00897, EC 2.5.1.47). Catalysed by cysteine synthase: Suden_0154, Suden_0433.

## Riboflavin biosynthesis, plants and bacteria, GTP => riboflavin/FMN/FAD (module M00125, partly present)
1. GTP <=> 2,5-Diamino-6-(5-phospho-D-ribosylamino)pyrimidin-4(3H)-one. GTP + 4 H2O <=> Formate + 2,5-Diamino-6-(5-phospho-D-ribosylamino)pyrimidin-4(3H)-one + 2 Orthophosphate (R00425, EC 3.5.4.25). Catalysed by GTP cyclohydrolase II: Suden_0384; 3,4-dihydroxy 2-butanone 4-phosphate synthase / GTP cyclohydrolase II: Suden_1189.
2. 2,5-Diamino-6-(5-phospho-D-ribosylamino)pyrimidin-4(3H)-one <=> 5-Amino-6-(5'-phosphoribosylamino)uracil. 2,5-Diamino-6-(5-phospho-D-ribosylamino)pyrimidin-4(3H)-one + H2O <=> 5-Amino-6-(5'-phosphoribosylamino)uracil + Ammonia (R03459, EC 3.5.4.26). Catalysed by diaminohydroxyphosphoribosylaminopyrimidine deaminase / 5-amino-6-(5-phosphoribosylamino)uracil reductase: Suden_0679.
3. 5-Amino-6-(5'-phosphoribosylamino)uracil <=> 5-Amino-6-(5'-phospho-D-ribitylamino)uracil. 5-Amino-6-(5'-phospho-D-ribitylamino)uracil + NADP+ <=> 5-Amino-6-(5'-phosphoribosylamino)uracil + NADPH + H+ (R03458, EC 1.1.1.193). Catalysed by diaminohydroxyphosphoribosylaminopyrimidine deaminase / 5-amino-6-(5-phosphoribosylamino)uracil reductase: Suden_0679.
4. 5-Amino-6-(5'-phospho-D-ribitylamino)uracil <=> 5-Amino-6-(1-D-ribitylamino)uracil. Reaction R07280. No gene is listed for this step.
5. New starting compound: D-Ribulose 5-phosphate <=> L-3,4-Dihydroxybutan-2-one 4-phosphate. D-Ribulose 5-phosphate <=> L-3,4-Dihydroxybutan-2-one 4-phosphate + Formate (R07281, EC 4.1.99.12). Catalysed by 3,4-dihydroxy 2-butanone 4-phosphate synthase / GTP cyclohydrolase II: Suden_1189.
6. 5-Amino-6-(1-D-ribitylamino)uracil + L-3,4-Dihydroxybutan-2-one 4-phosphate <=> 6,7-Dimethyl-8-(D-ribityl)lumazine. 5-Amino-6-(1-D-ribitylamino)uracil + L-3,4-Dihydroxybutan-2-one 4-phosphate <=> 6,7-Dimethyl-8-(D-ribityl)lumazine + 2 H2O + Orthophosphate (R04457, EC 2.5.1.78). Catalysed by 6,7-dimethyl-8-ribityllumazine synthase: Suden_0402.
7. 6,7-Dimethyl-8-(D-ribityl)lumazine <=> Riboflavin. 2 6,7-Dimethyl-8-(D-ribityl)lumazine <=> Riboflavin + 5-Amino-6-(1-D-ribitylamino)uracil (R00066, EC 2.5.1.9). Catalysed by riboflavin synthase: Suden_1930.
8. Riboflavin <=> FMN. ATP + Riboflavin <=> ADP + FMN (R00549, EC 2.7.1.26). Catalysed by riboflavin kinase / FMN adenylyltransferase: Suden_1341.
9. FMN <=> FAD. ATP + FMN <=> Diphosphate + FAD (R00161, EC 2.7.7.2). Catalysed by riboflavin kinase / FMN adenylyltransferase: Suden_1341.

## C5 isoprenoid biosynthesis, non-mevalonate pathway (module M00096, partly present)
1. D-Glyceraldehyde 3-phosphate + Pyruvate <=> 1-Deoxy-D-xylulose 5-phosphate. Pyruvate + D-Glyceraldehyde 3-phosphate <=> 1-Deoxy-D-xylulose 5-phosphate + CO2 (R05636, EC 2.2.1.7). Catalysed by 1-deoxy-D-xylulose-5-phosphate synthase: Suden_0475.
2. 1-Deoxy-D-xylulose 5-phosphate <=> 2-C-Methyl-D-erythritol 4-phosphate. 2-C-Methyl-D-erythritol 4-phosphate + NADP+ <=> 1-Deoxy-D-xylulose 5-phosphate + NADPH + H+ (R05688, EC 1.1.1.267). Catalysed by 1-deoxy-D-xylulose-5-phosphate reductoisomerase: Suden_0126.
3. 2-C-Methyl-D-erythritol 4-phosphate <=> 4-(Cytidine 5'-diphospho)-2-C-methyl-D-erythritol. 2-C-Methyl-D-erythritol 4-phosphate + CTP <=> 4-(Cytidine 5'-diphospho)-2-C-methyl-D-erythritol + Diphosphate (R05633, EC 2.7.7.60). Catalysed by 2-C-methyl-D-erythritol 4-phosphate cytidylyltransferase / 2-C-methyl-D-erythritol 2,4-cyclodiphosphate synthase: Suden_1487.
4. 4-(Cytidine 5'-diphospho)-2-C-methyl-D-erythritol <=> 2-Phospho-4-(cytidine 5'-diphospho)-2-C-methyl-D-erythritol. 4-(Cytidine 5'-diphospho)-2-C-methyl-D-erythritol + ATP <=> 2-Phospho-4-(cytidine 5'-diphospho)-2-C-methyl-D-erythritol + ADP (R05634, EC 2.7.1.148). Catalysed by 4-diphosphocytidyl-2-C-methyl-D-erythritol kinase: Suden_0440.
5. 2-Phospho-4-(cytidine 5'-diphospho)-2-C-methyl-D-erythritol <=> 2-C-Methyl-D-erythritol 2,4-cyclodiphosphate. 2-Phospho-4-(cytidine 5'-diphospho)-2-C-methyl-D-erythritol <=> 2-C-Methyl-D-erythritol 2,4-cyclodiphosphate + CMP (R05637, EC 4.6.1.12). Catalysed by 2-C-methyl-D-erythritol 4-phosphate cytidylyltransferase / 2-C-methyl-D-erythritol 2,4-cyclodiphosphate synthase: Suden_1487.
6. 2-C-Methyl-D-erythritol 2,4-cyclodiphosphate <=> 1-Hydroxy-2-methyl-2-butenyl 4-diphosphate. 2-C-Methyl-D-erythritol 2,4-cyclodiphosphate + 2 Reduced ferredoxin <=> 1-Hydroxy-2-methyl-2-butenyl 4-diphosphate + H2O + 2 Oxidized ferredoxin (R08689, EC 1.17.7.1). Catalysed by (E)-4-hydroxy-3-methylbut-2-enyl-diphosphate synthase: Suden_0376. Alternatively: 1-Hydroxy-2-methyl-2-butenyl 4-diphosphate + H2O + Oxidized flavodoxin <=> 2-C-Methyl-D-erythritol 2,4-cyclodiphosphate + Reduced flavodoxin (R10859, EC 1.17.7.3). Catalysed by (E)-4-hydroxy-3-methylbut-2-enyl-diphosphate synthase: Suden_0376.
7. 1-Hydroxy-2-methyl-2-butenyl 4-diphosphate <=> Isopentenyl diphosphate. 1-Hydroxy-2-methyl-2-butenyl 4-diphosphate + 2 Reduced ferredoxin + 2 H+ <=> Isopentenyl diphosphate + 2 Oxidized ferredoxin + H2O (R05884, EC 1.17.7.4). Catalysed by 4-hydroxy-3-methylbut-2-en-1-yl diphosphate reductase: Suden_0872.
8. Isopentenyl diphosphate <=> Dimethylallyl diphosphate. Reaction R01123. No gene is listed for this step.

## Lysine biosynthesis, DAP aminotransferase pathway, aspartate => lysine (module M00527, partly present)
1. L-Aspartate <=> 4-Phospho-L-aspartate. Reaction R00480 (Suden_1650), as in step 1 of module M00018.
2. 4-Phospho-L-aspartate <=> L-Aspartate 4-semialdehyde. Reaction R02291 (Suden_0636), as in step 2 of module M00018.
3. L-Aspartate 4-semialdehyde <=> (2S,4S)-4-Hydroxy-2,3,4,5-tetrahydrodipicolinate. L-Aspartate 4-semialdehyde + Pyruvate <=> (2S,4S)-4-Hydroxy-2,3,4,5-tetrahydrodipicolinate + H2O (R10147, EC 4.3.3.7). Catalysed by 4-hydroxy-tetrahydrodipicolinate synthase: Suden_1226.
4. (2S,4S)-4-Hydroxy-2,3,4,5-tetrahydrodipicolinate <=> 2,3,4,5-Tetrahydrodipicolinate. 2,3,4,5-Tetrahydrodipicolinate + NAD+ + H2O <=> (2S,4S)-4-Hydroxy-2,3,4,5-tetrahydrodipicolinate + NADH + H+ (R04198, EC 1.17.1.8). Catalysed by 4-hydroxy-tetrahydrodipicolinate reductase: Suden_1870. Alternatively: 2,3,4,5-Tetrahydrodipicolinate + NADP+ + H2O <=> (2S,4S)-4-Hydroxy-2,3,4,5-tetrahydrodipicolinate + NADPH + H+ (R04199, EC 1.17.1.8). Catalysed by 4-hydroxy-tetrahydrodipicolinate reductase: Suden_1870.
5. 2,3,4,5-Tetrahydrodipicolinate <=> LL-2,6-Diaminoheptanedioate. Reaction R07613. No gene is listed for this step.
6. LL-2,6-Diaminoheptanedioate <=> meso-2,6-Diaminoheptanedioate (R02735, EC 5.1.1.7). Catalysed by diaminopimelate epimerase: Suden_2046.
7. meso-2,6-Diaminoheptanedioate <=> L-Lysine. meso-2,6-Diaminoheptanedioate <=> L-Lysine + CO2 (R00451, EC 4.1.1.20). Catalysed by diaminopimelate decarboxylase: Suden_0468.

## Siroheme biosynthesis, glutamyl-tRNA => siroheme (module M00846, partly present)
1. L-Glutamyl-tRNA(Glu) <=> (S)-4-Amino-5-oxopentanoate. Reaction R04109 (Suden_0859), as in step 2 of module M00121.
2. (S)-4-Amino-5-oxopentanoate <=> 5-Aminolevulinate. Reaction R02272 (Suden_0601, Suden_1109), as in step 3 of module M00121.
3. 5-Aminolevulinate <=> Porphobilinogen. Reaction R00036 (Suden_0385), as in step 4 of module M00121.
4. Porphobilinogen <=> Hydroxymethylbilane. Reaction R00084 (Suden_0863), as in step 5 of module M00121.
5. Hydroxymethylbilane <=> Uroporphyrinogen III. Reaction R03165 (Suden_0423, Suden_1228), as in step 6 of module M00121.
6. Uroporphyrinogen III <=> Precorrin 2. 2 S-Adenosyl-L-methionine + Uroporphyrinogen III <=> 2 S-Adenosyl-L-homocysteine + Precorrin 2 (R03194, EC 2.1.1.107). Catalysed by uroporphyrin-III C-methyltransferase: Suden_1989.
7. Precorrin 2 <=> Sirohydrochlorin. Precorrin 2 + NAD+ <=> Sirohydrochlorin + NADH + H+ (R03947, EC 1.3.1.76). Catalysed by precorrin-2 dehydrogenase: Suden_1977.
8. Sirohydrochlorin <=> Siroheme. Reaction R02864. No gene is listed for this step.

## Ornithine-ammonia cycle (module M00978, partly present)
1. Ammonia <=> L-Glutamine. ATP + L-Glutamate + Ammonia <=> ADP + Orthophosphate + L-Glutamine (R00253, EC 6.3.1.2). Catalysed by glutamine synthetase: Suden_1889.
2. L-Glutamine <=> Carbamoyl phosphate. 2 ATP + L-Glutamine + HCO3- + H2O <=> 2 ADP + Orthophosphate + L-Glutamate + Carbamoyl phosphate (R00575, EC 6.3.5.5). Catalysed by carbamoyl-phosphate synthase large subunit: Suden_1467; carbamoyl-phosphate synthase small subunit: Suden_0080.
3. Carbamoyl phosphate <=> L-Citrulline. Carbamoyl phosphate + L-Ornithine <=> Orthophosphate + L-Citrulline (R01398, EC 2.1.3.3). Catalysed by ornithine carbamoyltransferase: Suden_0386.
4. L-Citrulline <=> N-(L-Arginino)succinate. ATP + L-Citrulline + L-Aspartate <=> AMP + Diphosphate + N-(L-Arginino)succinate (R01954, EC 6.3.4.5). Catalysed by argininosuccinate synthase: Suden_1373.
5. N-(L-Arginino)succinate <=> L-Arginine. N-(L-Arginino)succinate <=> Fumarate + L-Arginine (R01086, EC 4.3.2.1). Catalysed by argininosuccinate lyase: Suden_0866.
6. L-Arginine <=> CO2 + Ammonia. Reaction R13308. No gene is listed for this step.

## Glyoxylate cycle (module M00012, partly present)
1. Acetyl-CoA + Oxaloacetate <=> Citrate. Citrate + CoA <=> Acetyl-CoA + H2O + Oxaloacetate (R00351, EC 2.3.3.1). Catalysed by citrate synthase: Suden_2100.
2. Citrate <=> cis-Aconitate. Citrate <=> cis-Aconitate + H2O (R01325, EC 4.2.1.3). Catalysed by aconitate hydratase 2 / 2-methylisocitrate dehydratase: Suden_1040.
3. cis-Aconitate <=> Isocitrate. Isocitrate <=> cis-Aconitate + H2O (R01900, EC 4.2.1.3). Catalysed by aconitate hydratase 2 / 2-methylisocitrate dehydratase: Suden_1040.
4. Isocitrate <=> Glyoxylate. Reaction R00479. No gene is listed for this step.
5. Acetyl-CoA + Glyoxylate => (S)-Malate. Reaction R00472 or R00473 then R10612. No gene is listed for this step.
6. (S)-Malate <=> Oxaloacetate. (S)-Malate + NAD+ <=> Oxaloacetate + NADH + H+ (R00342, EC 1.1.1.37). Catalysed by malate dehydrogenase: Suden_1048.

## Pantothenate biosynthesis, valine/L-aspartate => pantothenate (module M00119, partly present)
1. L-Valine <=> 3-Methyl-2-oxobutanoic acid. Reaction R01214 (Suden_1877), as in step 5 of module M00019.
2. 3-Methyl-2-oxobutanoic acid <=> 2-Dehydropantoate. 5,10-Methylenetetrahydrofolate + 3-Methyl-2-oxobutanoic acid + H2O <=> Tetrahydrofolate + 2-Dehydropantoate (R01226, EC 2.1.2.11). Catalysed by 3-methyl-2-oxobutanoate hydroxymethyltransferase: Suden_1679.
3. 2-Dehydropantoate <=> (R)-Pantoate. Reaction R02472. No gene is listed for this step.
4. New starting compound: L-Aspartate <=> beta-Alanine. L-Aspartate <=> beta-Alanine + CO2 (R00489, EC 4.1.1.11). Catalysed by aspartate 1-decarboxylase: Suden_0334.
5. (R)-Pantoate + beta-Alanine <=> Pantothenate. ATP + (R)-Pantoate + beta-Alanine <=> AMP + Diphosphate + Pantothenate (R02473, EC 6.3.2.1). Catalysed by pantoate--beta-alanine ligase: Suden_0361.

## C10-C20 isoprenoid biosynthesis, bacteria (module M00364, partly present)
1. Dimethylallyl diphosphate + Isopentenyl diphosphate <=> Geranyl diphosphate. Dimethylallyl diphosphate + Isopentenyl diphosphate <=> Diphosphate + Geranyl diphosphate (R01658, EC 2.5.1.1). Catalysed by farnesyl diphosphate synthase: Suden_0337.
2. Geranyl diphosphate + Isopentenyl diphosphate <=> trans,trans-Farnesyl diphosphate. Geranyl diphosphate + Isopentenyl diphosphate <=> Diphosphate + trans,trans-Farnesyl diphosphate (R02003, EC 2.5.1.10). Catalysed by farnesyl diphosphate synthase: Suden_0337.
3. trans,trans-Farnesyl diphosphate + Isopentenyl diphosphate <=> Geranylgeranyl diphosphate. Reaction R02061. No gene is listed for this step.

## Further reactions
7,9,12-Octaketide intermediate 3 <=> Octaketide bicyclic intermediate. 7,9,12-Octaketide intermediate 3 <=> Octaketide bicyclic intermediate + H2O (R09305, EC 4.-.-.-). Catalysed by cyclase: Suden_2056, Suden_2083.
trans-Anhydromevalonate 5-phosphate <=> Isopentenyl phosphate. trans-Anhydromevalonate 5-phosphate <=> Isopentenyl phosphate + CO2 (R12895, EC 4.1.1.126). Catalysed by flavin prenyltransferase: Suden_1124.
2-Phosphoglycolate <=> Glycolate. 2-Phosphoglycolate + H2O <=> Glycolate + Orthophosphate (R01334, EC 3.1.3.18). Catalysed by phosphoglycolate phosphatase: Suden_0095, Suden_0919.
Glycolate + Oxygen <=> Glyoxylate + Hydrogen peroxide (R00475, EC 1.1.3.15). Catalysed by glycolate dehydrogenase FAD-linked subunit: Suden_0372; glycolate dehydrogenase iron-sulfur subunit: Suden_0607.
Hydrogen peroxide <=> Oxygen. 2 Hydrogen peroxide <=> Oxygen + 2 H2O (R00009, EC 1.11.1.6). Catalysed by catalase: Suden_1323.
Glycine <=> L-Serine. 5,10-Methylenetetrahydrofolate + Glycine + H2O <=> Tetrahydrofolate + L-Serine (R00945, EC 2.1.2.1). Catalysed by glycine hydroxymethyltransferase: Suden_1274, Suden_1947.
Demethylmenaquinol <=> Menaquinol. Demethylmenaquinol + S-Adenosyl-L-methionine <=> Menaquinol + S-Adenosyl-L-homocysteine (R09736, EC 2.1.1.163). Catalysed by demethylmenaquinone methyltransferase / 2-methoxy-6-polyprenyl-1,4-benzoquinol methylase: Suden_0680.
4-Hydroxybenzoate + all-trans-Polyprenyl diphosphate <=> 4-Hydroxy-3-polyprenylbenzoate. all-trans-Polyprenyl diphosphate + 4-Hydroxybenzoate <=> 4-Hydroxy-3-polyprenylbenzoate + Diphosphate (R05000, EC 2.5.1.39). Catalysed by 4-hydroxybenzoate polyprenyltransferase: Suden_1811.
4-Hydroxy-3-polyprenylbenzoate <=> 2-Polyprenylphenol. 2-Polyprenylphenol + CO2 <=> 4-Hydroxy-3-polyprenylbenzoate (R04985, EC 4.1.1.98). Catalysed by 4-hydroxy-3-polyprenylbenzoate decarboxylase: Suden_0864; flavin prenyltransferase: Suden_1124.
2-Methoxy-6-all-trans-polyprenyl-1,4-benzoquinol <=> 5-Methoxy-2-methyl-3-(all-trans-polyprenyl)benzene-1,4-diol. S-Adenosyl-L-methionine + 2-Methoxy-6-all-trans-polyprenyl-1,4-benzoquinol <=> S-Adenosyl-L-homocysteine + 5-Methoxy-2-methyl-3-(all-trans-polyprenyl)benzene-1,4-diol (R09737, EC 2.1.1.201). Catalysed by demethylmenaquinone methyltransferase / 2-methoxy-6-polyprenyl-1,4-benzoquinol methylase: Suden_0680.
D-Mannose 6-phosphate <=> D-Mannose 1-phosphate (R01818, EC 5.4.2.8). Catalysed by phosphomannomutase / phosphoglucomutase: Suden_0623.
D-Mannose 1-phosphate <=> GDP-mannose. GTP + D-Mannose 1-phosphate <=> Diphosphate + GDP-mannose (R00885, EC 2.7.7.13). Catalysed by mannose-1-phosphate guanylyltransferase: Suden_0175; mannose-1-phosphate guanylyltransferase: Suden_1734.
Anthraniloyl-CoA <=> 2-Methylquinolin-4-ol. Anthraniloyl-CoA + 2 Malonyl-CoA <=> 2-Methylquinolin-4-ol + 3 CO2 + 3 CoA (R12049, EC 2.3.1.-). Catalysed by acyl carrier protein: Suden_1610.
Indoleglycerol phosphate <=> Indole. Indoleglycerol phosphate <=> Indole + D-Glyceraldehyde 3-phosphate (R02340, EC 4.2.1.20). Catalysed by tryptophan synthase alpha chain: Suden_1681; tryptophan synthase beta chain: Suden_0742, Suden_1119.
L-Methionine <=> S-Adenosyl-L-methionine. Orthophosphate + Diphosphate + S-Adenosyl-L-methionine <=> ATP + L-Methionine + H2O (R00177, EC 2.5.1.6). Catalysed by S-adenosylmethionine synthetase: Suden_1476, Suden_1777.
dTDP-glucose <=> dTDP-4-oxo-6-deoxy-D-glucose. dTDP-glucose <=> dTDP-4-oxo-6-deoxy-D-glucose + H2O (R06513, EC 4.2.1.46). Catalysed by dTDP-glucose 4,6-dehydratase: Suden_0179.
